# Aminoacyl-tRNA biosynthesis - Capnocytophaga sp. H2931
KEGG pathway capq00970
Organism: Capnocytophaga sp. H2931 (Prokaryotes > Bacteria > Bacteroidota > Capnocytophaga)
Genes are placed on KEGG's reference pathway by orthology. The organism may not use every step.
Class: Genetic Information Processing > Translation

[Reactions]
L-Tyrosine => L-Tyrosyl-tRNA(Tyr). ATP + L-Tyrosine + tRNA(Tyr) <=> AMP + Diphosphate + L-Tyrosyl-tRNA(Tyr) (R02918, EC 6.1.1.1). Catalysed by tyrosyl-tRNA synthetase: CGC52_01480.
L-Alanine => L-Alanyl-tRNA. ATP + L-Alanine + tRNA(Ala) <=> AMP + Diphosphate + L-Alanyl-tRNA (R03038, EC 6.1.1.7). Catalysed by alanyl-tRNA synthetase: CGC52_03650.
L-Arginine => L-Arginyl-tRNA(Arg). ATP + L-Arginine + tRNA(Arg) <=> AMP + Diphosphate + L-Arginyl-tRNA(Arg) (R03646, EC 6.1.1.19). Catalysed by arginyl-tRNA synthetase: CGC52_05495.
L-Asparagine => L-Asparaginyl-tRNA(Asn). ATP + L-Asparagine + tRNA(Asn) <=> AMP + Diphosphate + L-Asparaginyl-tRNA(Asn) (R03648, EC 6.1.1.22). Catalysed by asparaginyl-tRNA synthetase: CGC52_08710.
L-Cysteine => L-Cysteinyl-tRNA(Cys). ATP + L-Cysteine + tRNA(Cys) <=> AMP + Diphosphate + L-Cysteinyl-tRNA(Cys) (R03650, EC 6.1.1.16). Catalysed by cysteinyl-tRNA synthetase: CGC52_10335.
L-Glutamine => Glutaminyl-tRNA. ATP + L-Glutamine + tRNA(Gln) <=> AMP + Diphosphate + Glutaminyl-tRNA (R03652, EC 6.1.1.18). Catalysed by glutaminyl-tRNA synthetase: CGC52_04900.
Glycine => Glycyl-tRNA(Gly). ATP + Glycine + tRNA(Gly) <=> AMP + Diphosphate + Glycyl-tRNA(Gly) (R03654, EC 6.1.1.14). Catalysed by glycyl-tRNA synthetase: CGC52_08940.
L-Histidine => L-Histidyl-tRNA(His). ATP + L-Histidine + tRNA(His) <=> AMP + Diphosphate + L-Histidyl-tRNA(His) (R03655, EC 6.1.1.21). Catalysed by histidyl-tRNA synthetase: CGC52_03880.
L-Isoleucine => L-Isoleucyl-tRNA(Ile). ATP + L-Isoleucine + tRNA(Ile) <=> AMP + Diphosphate + L-Isoleucyl-tRNA(Ile) (R03656, EC 6.1.1.5). Catalysed by isoleucyl-tRNA synthetase: CGC52_08770.
L-Leucine => L-Leucyl-tRNA. ATP + L-Leucine + tRNA(Leu) <=> AMP + Diphosphate + L-Leucyl-tRNA (R03657, EC 6.1.1.4). Catalysed by leucyl-tRNA synthetase: CGC52_05945.
L-Lysine => L-Lysyl-tRNA. ATP + L-Lysine + tRNA(Lys) <=> AMP + Diphosphate + L-Lysyl-tRNA (R03658, EC 6.1.1.6). Catalysed by lysyl-tRNA synthetase, class II: lysS (CGC52_08500).
L-Methionine => L-Methionyl-tRNA. ATP + L-Methionine + tRNA(Met) <=> AMP + Diphosphate + L-Methionyl-tRNA (R03659, EC 6.1.1.10). Catalysed by methionyl-tRNA synthetase: CGC52_01165.
L-Methionyl-tRNA + 10-Formyltetrahydrofolate <=> Tetrahydrofolate + N-Formylmethionyl-tRNA (R03940, EC 2.1.2.9). Catalysed by methionyl-tRNA formyltransferase: CGC52_02195.
L-Phenylalanine => L-Phenylalanyl-tRNA(Phe). ATP + L-Phenylalanine + tRNA(Phe) <=> AMP + Diphosphate + L-Phenylalanyl-tRNA(Phe) (R03660, EC 6.1.1.20). Catalysed by phenylalanyl-tRNA synthetase alpha chain: CGC52_00140; phenylalanyl-tRNA synthetase beta chain: CGC52_09840.
L-Proline => L-Prolyl-tRNA(Pro). ATP + L-Proline + tRNA(Pro) <=> AMP + Diphosphate + L-Prolyl-tRNA(Pro) (R03661, EC 6.1.1.15). Catalysed by prolyl-tRNA synthetase: CGC52_01785.
L-Serine => L-Seryl-tRNA(Ser). ATP + L-Serine + tRNA(Ser) <=> AMP + Diphosphate + L-Seryl-tRNA(Ser) (R03662, EC 6.1.1.11). Catalysed by seryl-tRNA synthetase: CGC52_09300.
L-Threonine => L-Threonyl-tRNA(Thr). ATP + L-Threonine + tRNA(Thr) <=> AMP + Diphosphate + L-Threonyl-tRNA(Thr) (R03663, EC 6.1.1.3). Catalysed by threonyl-tRNA synthetase: CGC52_07965.
L-Tryptophan => L-Tryptophanyl-tRNA(Trp). ATP + L-Tryptophan + tRNA(Trp) <=> AMP + Diphosphate + L-Tryptophanyl-tRNA(Trp) (R03664, EC 6.1.1.2). Catalysed by tryptophanyl-tRNA synthetase: trpS (CGC52_07915).
L-Valine => L-Valyl-tRNA(Val). ATP + L-Valine + tRNA(Val) <=> AMP + Diphosphate + L-Valyl-tRNA(Val) (R03665, EC 6.1.1.9). Catalysed by valyl-tRNA synthetase: CGC52_08285.
L-Aspartate => L-Aspartyl-tRNA(Asp). tRNA(Asp) + L-Aspartate + ATP <=> L-Aspartyl-tRNA(Asp) + Diphosphate + AMP (R05577, EC 6.1.1.12). Catalysed by aspartyl-tRNA synthetase: CGC52_04955.
L-Glutamate => L-Glutamyl-tRNA(Glu). tRNA(Glu) + L-Glutamate + ATP <=> L-Glutamyl-tRNA(Glu) + Diphosphate + AMP (R05578, EC 6.1.1.17). Catalysed by glutamyl-tRNA synthetase: CGC52_03465.
L-Serine => L-Seryl-tRNA(Sec). ATP + L-Serine + tRNA(Sec) <=> AMP + Diphosphate + L-Seryl-tRNA(Sec) (R08218, EC 6.1.1.11). Catalysed by seryl-tRNA synthetase: CGC52_09300.

[Other genes on the map]
CGC52_01655: tRNA-Ala [K14218]
CGC52_02930: tRNA-Ala [K14218]
CGC52_06895: tRNA-Ala [K14218]
CGC52_02580: tRNA-Ala [K14218]
CGC52_10830: tRNA-Arg [K14219]
CGC52_08320: tRNA-Arg [K14219]
CGC52_11085: tRNA-Arg [K14219]
CGC52_06695: tRNA-Asn [K14220]
CGC52_04830: tRNA-Asp [K14221]
CGC52_05355: tRNA-Asp [K14221]
CGC52_04920: tRNA-Cys [K14222]
CGC52_06380: tRNA-Gln [K14223]
CGC52_10130: tRNA-Glu [K14224]
CGC52_10135: tRNA-Glu [K14224]
CGC52_00965: tRNA-Gly [K14225]
CGC52_05490: tRNA-Gly [K14225]
CGC52_02675: tRNA-Gly [K14225]
CGC52_04280: tRNA-His [K14226]
CGC52_06890: tRNA-Ile [K14227]
CGC52_01660: tRNA-Ile [K14227]
CGC52_02935: tRNA-Ile [K14227]
CGC52_03750: tRNA-Leu [K14228]
CGC52_06600: tRNA-Leu [K14228]
CGC52_05485: tRNA-Leu [K14228]
CGC52_10605: tRNA-Leu [K14228]
CGC52_10600: tRNA-Lys [K14229]
CGC52_10595: tRNA-Lys [K14229]
CGC52_03950: tRNA-Met [K14230]
CGC52_07850: tRNA-Met [K14230]
CGC52_02720: tRNA-Met [K14230]
CGC52_04980: tRNA-Phe [K14231]
CGC52_08315: tRNA-Pro [K14232]
CGC52_01355: tRNA-Pro [K14232]
CGC52_08310: tRNA-Ser [K14233]
CGC52_10050: tRNA-Ser [K14233]
CGC52_11105: tRNA-Ser [K14233]
CGC52_10850: tRNA-Thr [K14234]
CGC52_02670: tRNA-Thr [K14234]
CGC52_02685: tRNA-Thr [K14234]
CGC52_02660: tRNA-Trp [K14235]
CGC52_02680: tRNA-Tyr [K14236]
CGC52_00925: tRNA-Tyr [K14236]
CGC52_10365: tRNA-Val [K14237]
CGC52_10375: tRNA-Val [K14237]
CGC52_10370: tRNA-Val [K14237]
